Path2Models BMID000000140449: Methane metabolism
Organism: Salmonella choleraesuis (strain SC-B67)
30 reactions and 69 genes.
The model assigns no subsystems; reactions are grouped by the KEGG pathway of their KEGG reaction, so a group may be only a fragment of its pathway. Arrows are two-way because the pipeline did not curate directions.

- D-fructofuranose 1,6-bisphosphate(4-) <-> D-glyceraldehyde 3-phosphate + glycerone phosphate in the intracellular. D-fructose-1,6-bisphosphate D-glyceraldehyde-3-phosphate-lyase (glycerone-phosphate-forming) (EC 4.1.2.13), encoded by SC2156 or SC3010 or MetaCyc_GH9O_692_MONOMER or MetaCyc_GH9O_880_MONOMER or MetaCyc_GH9O_3619_MONOMER or MetaCyc_GH9O_3816_MONOMER or MetaCyc_GH9O_4688_MONOMER or MetaCyc_GH9O_4971_MONOMER or MetaCyc_GH9O_5042_MONOMER.
- H(+) + ADP + glycerone phosphate <-> ATP + glycerone in the intracellular. ATP:glycerone phosphotransferase (EC 2.7.1.29), no gene assigned.
- H(+) + D-fructofuranose 1,6-bisphosphate(4-) + ADP <-> ATP + beta-D-fructofuranose 6-phosphate(2-) in the intracellular. ATP:D-fructose-6-phosphate 1-phosphotransferase (EC 2.7.1.11), encoded by SC1347 or SC3953 or SC3974 or SC4289 or MetaCyc_GH9O_2011_MONOMER or MetaCyc_GH9O_5024_MONOMER.
- H2O + D-fructofuranose 1,6-bisphosphate(4-) <-> beta-D-fructofuranose 6-phosphate(2-) + phosphate in the intracellular. D-Fructose-1,6-bisphosphate 1-phosphohydrolase (EC 3.1.3.11), encoded by SC3974 or SC4289 or SC1347 or SC3953 or MetaCyc_GH9O_5050_MONOMER or MetaCyc_GH9O_5545_MONOMER.
- 2-oxoglutarate + O-phospho-L-serine <-> 3-phospho-hydroxypyruvate + L-glutamate in the intracellular. 3-Phosphoserine:2-oxoglutarate aminotransferase (EC 2.6.1.52), encoded by SC0931 or MetaCyc_GH9O_2536_MONOMER.
- H(+) + NADH(2-) + 3-phospho-hydroxypyruvate <-> 3-phospho-D-glycerate + NAD(+) in the intracellular. 3-Phospho-D-glycerate:NAD+ 2-oxidoreductase (EC 1.1.1.95), encoded by SC3003 or MetaCyc_GH9O_3806_MONOMER.
- 3-phospho-D-glycerate <-> 2-phospho-D-glycerate in the intracellular. 2-Phospho-D-glycerate 2,3-phosphomutase (EC 5.4.2.1, 5.4.2.4), encoded by SC0770 or SC3627 or SC4430 or MetaCyc_GH9O_2747_MONOMER or MetaCyc_GH9O_4590_MONOMER or MetaCyc_GH9O_5752_MONOMER.
- H2O + phosphoenolpyruvate <-> 2-phospho-D-glycerate in the intracellular. 2-phospho-D-glycerate hydro-lyase (phosphoenolpyruvate-forming) (EC 4.2.1.11), encoded by SC2886 or MetaCyc_GH9O_3656_MONOMER.
- H(+) + 2-phospho-D-glycerate + ADP <-> D-glycerate + ATP in the intracellular. ATP:(R)-glycerate 2-phosphotransferase (EC 2.7.1.165, 2.7.1.31), encoded by MetaCyc_GH9O_4043_MONOMER.
- H(+) + NADH(2-) + 3-hydroxypyruvate <-> D-glycerate + NAD(+) in the intracellular. D-Glycerate:NAD+ 2-oxidoreductase (EC 1.1.1.26, 1.1.1.29, 1.1.1.79, 1.1.1.81), encoded by SC1083.
- H(+) + NADH(2-) + oxaloacetate <-> NAD(+) + (S)-malate in the intracellular. (S)-malate:NAD+ oxidoreductase (EC 1.1.1.299, 1.1.1.37, 1.1.1.38), encoded by SC3297.
- CoA + ATP + (S)-malate <-> (S)-malyl-CoA + ADP + phosphate in the intracellular. (S)-Malate:CoA ligase (ADP-forming) (EC 6.2.1.9), encoded by MetaCyc_GH9O_2790_MONOMER.
- acetyl-CoA(4-) + glyoxylate <-> (S)-malyl-CoA in the intracellular. (3S)-3-carboxy-3-hydroxypropanoyl-CoA glyoxylate-lyase (acetyl-CoA-forming) (EC 4.1.3.24), no gene assigned.
- formate + NAD(+) <-> NADH(2-) + CO(2) in the intracellular. Formate:NAD+ oxidoreductase (EC 1.2.1.2), encoded by SC1569 or SC1570 or SC3925 or SC3926 or MetaCyc_GH9O_3533_MONOMER.
- H(+) + oxaloacetate + phosphate <-> CO(2) + H2O + phosphoenolpyruvate in the intracellular. phosphate:oxaloacetate carboxy-lyase (adding phosphate;phosphoenolpyruvate-forming) (EC 4.1.1.31), encoded by SC4009 or SC3432.
- H(+) + CO(2) + reduced ferredoxin + acetyl-CoA(4-) <-> CoA + oxidized ferredoxin + pyruvate in the intracellular. pyruvate:ferredoxin 2-oxidoreductase (CoA-acetylating) (EC 1.2.7.-, 1.2.7.1), encoded by SC0151 or SC0152 or SC0153 or SC0838 or SC0927 or SC3187 or SC1645.
- H2O + pyruvate + ATP <-> 2 H(+) + AMP + phosphoenolpyruvate + phosphate in the intracellular. ATP:pyruvate,water phosphotransferase (EC 2.7.9.2), encoded by SC1368 or SC1399 or SC1894 or MetaCyc_GH9O_1982_MONOMER.
- formate + NADP(+) <-> CO(2) + NADPH in the intracellular. formate:NADP+ oxidoreductase (EC 1.2.1.2, 1.2.1.43), encoded by SC1569 or SC1570 or SC3925 or SC3926.
- H(+) + NADH(2-) + S-formylglutathionate(1-) <-> S-(hydroxymethyl)glutathione(1-) + NAD(+) in the intracellular. S-(hydroxymethyl)glutathione dehydrogenase (EC 1.-.-.-, 1.1.1.284), encoded by SC1622.
- formaldehyde + glutathione <-> S-(hydroxymethyl)glutathione(1-) in the intracellular. S-(hydroxymethyl)glutathione synthase (EC 4.4.1.22), no gene assigned.
- H(+) + NADH(2-) + formaldehyde <-> methanol + NAD(+) in the intracellular. methanol:NAD+ oxidoreductase (EC 1.1.1.244), encoded by SC1339 or SC3998.
- hydrogen peroxide + formaldehyde <-> methanol + dioxygen in the intracellular. Methanol:oxygen oxidereductase (EC 1.1.3.13), encoded by SC1339 or SC3998.
- 2 H(+) + 2 ferrocytochrome c + formaldehyde <-> methanol + 2 ferricytochrome c in the intracellular. methanol:ferricytochrome-c oxidoreductase (EC 1.1.2.7), encoded by SC1339 or SC3998.
- H2O + O-phospho-L-serine <-> L-serine + phosphate in the intracellular. O-phospho-L-serine phosphohydrolase (EC 3.1.3.2, 3.1.3.26, 3.1.3.3, 3.1.3.8), encoded by SC4423 or MetaCyc_GH9O_5745_MONOMER.
- (6R)-5,10-methylenetetrahydrofolate + H2O + glycine <-> L-serine + (6S)-5,6,7,8-tetrahydrofolate in the intracellular. 5,10-Methylenetetrahydrofolate:glycine hydroxymethyltransferase (EC 2.1.2.1), encoded by SC2549 or SC2996 or MetaCyc_GH9O_373_MONOMER or MetaCyc_GH9O_2587_MONOMER.
- H2O + glycine + 5,10-methylenetetrahydromethanopterin(3-) <-> L-serine + 5,6,7,8-tetrahydromethanopterin(3-) in the intracellular. 5,10-methylenetetrahydromethanopterin:glycine hydroxymethyltransferase (EC 2.1.2.-, 2.1.2.1), encoded by SC2549.
- L-serine + glyoxylate <-> glycine + 3-hydroxypyruvate in the intracellular. L-Serine:glyoxylate aminotransferase (EC 2.6.1.45), encoded by SC2549.
- CoA + acetyl phosphate(2-) <-> acetyl-CoA(4-) + phosphate in the intracellular. acetyl-CoA:phosphate acetyltransferase (EC 2.3.1.8), encoded by SC2339 or SC2462 or MetaCyc_GH9O_484_MONOMER or MetaCyc_GH9O_634_MONOMER.
- diphosphate(3-) + AMP + acetyl-CoA(4-) <-> CoA + acetate + ATP in the intracellular. Acetate:CoA ligase (AMP-forming) (EC 6.2.1.1), encoded by SC4154 or MetaCyc_GH9O_5259_MONOMER.
- acetyl phosphate(2-) + ADP <-> acetate + ATP in the intracellular. ATP:acetate phosphotransferase (EC 2.7.2.1, 2.7.2.15), encoded by SC2338 or MetaCyc_GH9O_635_MONOMER or MetaCyc_GH9O_4035_MONOMER.

Genes: SC2156, SC3010, MetaCyc_GH9O_692_MONOMER, MetaCyc_GH9O_880_MONOMER, MetaCyc_GH9O_3619_MONOMER, MetaCyc_GH9O_3816_MONOMER, MetaCyc_GH9O_4688_MONOMER, MetaCyc_GH9O_4971_MONOMER, MetaCyc_GH9O_5042_MONOMER, SC2886, MetaCyc_GH9O_3656_MONOMER, SC0770, SC3627, SC4430, MetaCyc_GH9O_2747_MONOMER, MetaCyc_GH9O_4590_MONOMER, MetaCyc_GH9O_5752_MONOMER, SC1347, SC3953, SC3974, SC4289, MetaCyc_GH9O_2011_MONOMER, MetaCyc_GH9O_5024_MONOMER, MetaCyc_GH9O_5050_MONOMER, MetaCyc_GH9O_5545_MONOMER, SC4154, MetaCyc_GH9O_5259_MONOMER, SC3297, SC3003, MetaCyc_GH9O_3806_MONOMER, SC0931, MetaCyc_GH9O_2536_MONOMER, SC4423, MetaCyc_GH9O_5745_MONOMER, SC2549, SC2996, MetaCyc_GH9O_373_MONOMER, MetaCyc_GH9O_2587_MONOMER, SC1083, SC2339, SC2462, MetaCyc_GH9O_484_MONOMER, MetaCyc_GH9O_634_MONOMER, SC2338, MetaCyc_GH9O_635_MONOMER, MetaCyc_GH9O_4035_MONOMER, SC4009, SC3432, SC1368, SC1399, SC1894, MetaCyc_GH9O_1982_MONOMER, SC1569, SC1570, SC3925, SC3926, MetaCyc_GH9O_3533_MONOMER, SC1622, SC1339, SC3998, SC0151, SC0152, SC0153, SC0838, SC0927, SC3187, SC1645, MetaCyc_GH9O_2790_MONOMER, MetaCyc_GH9O_4043_MONOMER